One subsystem of R_gnavus (DriesClose/Validation-PaRMMoSaHN), a genome-scale metabolic model of an organism or community that the file does not name: 6 reactions and 1 gene.

reaction | equation | compartment | EC | gene rule | PMID
L-Tryptophan decarboxy-lyase | H+ + L-Tryptophan → CO2 + Tryptamine | cytosol | 4.1.1.105 | BPNJPA_01635 | -
L-phenylalanine carboxy-lyase (phenylethylamine-forming) | H+ + L-Phenylalanine → CO2 + Phenethylamine | cytosol | 4.1.1.28, 4.1.1.26, 4.1.1.27 | BPNJPA_01635 | -
L-tyrosine carboxy-lyase (tyramine-forming) | H+ + L-Tyrosine → CO2 + Tyramine | cytosol | 4.1.1.28, 4.1.1.25 | BPNJPA_01635 | -
3,4-Dihydroxy-L-phenylalanine carboxy-lyase | H+ + L-Dopa → CO2 + Dopamine | cytosol | 4.1.1.28, 4.1.1.25 | BPNJPA_01635 | -
5-Hydroxy-L-tryptophan decarboxy-lyase | H+ + 5-Hydroxy-L-tryptophan → CO2 + Serotonin | cytosol | 4.1.1.28, 4.1.1.26, 4.1.1.27 | BPNJPA_01635 | -
5-Hydroxykynurenamine decarboxy-lyase | H+ + 5-Hydroxykynurenine → CO2 + 5-Hydroxykynurenamine | cytosol | 4.1.1.28, 4.1.1.26, 4.1.1.27 | BPNJPA_01635 | -

Subsystem: catecholamine biosynthesis